glycine cleavage in an organism or community that the file does not name
Subsystem of Negativibacillus_faecipullorum_corn_gapFilled_adapted (ParkinsonLab/Chicken_microbiome), a genome-scale metabolic model of an organism or community that the file does not name. It holds 7 reactions and 2 genes.

reaction | equation | compartment | EC | gene rule | PMID
pyruvate:NAD+ 2-oxidoreductase (CoA-acetylating) | NAD + CoA + Pyruvate => NADH + CO2 + Acetyl-CoA | cytosol | 1.8.1.4, 1.6.4.3 | k141_1287_2270_867 | -
glycine synthase | NAD + Glycine + Tetrahydrofolate => NH3 + NADH + CO2 + 5-10-Methylenetetrahydrofolate | cytosol | 1.8.1.4, 1.6.4.3 | k141_1446_1033_2316 or k141_1287_2270_867 | -
Dihydrolipoamide:NAD+ oxidoreductase | NAD + Dihydrolipoamide <=> H+ + NADH + Lipoamide | cytosol | 1.8.1.4, 1.6.4.3 | k141_1287_2270_867 | -
2-oxoadipate dehydrogenase complex | H+ + NAD + CoA + 2-Oxoadipate => NADH + CO2 + Glutaryl-CoA | cytosol | 1.8.1.4, 1.6.4.3 | k141_1287_2270_867 | -
dihydrolipoylprotein:NAD+ oxidoreductase | NAD + Dihydrolipolprotein <=> H+ + NADH + Lipoylprotein | cytosol | 1.8.1.4, 1.6.4.3 | k141_1287_2270_867 | -
2-Oxoglutarate dehydrogenase complex | NAD + CoA + 2-Oxoglutarate => NADH + CO2 + Succinyl-CoA | cytosol | 1.8.1.4, 1.6.4.3 | k141_1287_2270_867 | -
enzyme N6-(dihydrolipoyl)lysine:NAD+ oxidoreductase | NAD + Dihydrolipoamide-E <=> H+ + NADH + Enzyme N6-(lipoyl)lysine | cytosol | 1.8.1.4, 1.6.4.3 | k141_1287_2270_867 | -